A KEGG organism pathway
Organism: Pocillopora damicornis (lace coral) (Eukaryotes > Animals > other Eumetazoa > Cnidarians) (part 10 of 10)
Genes are placed on KEGG's reference pathway by orthology. The organism may not use every step.

## Further reactions
Protein N6-methyl-L-lysine <=> Protein N6,N6-dimethyl-L-lysine. S-Adenosyl-L-methionine + Protein N6-methyl-L-lysine <=> S-Adenosyl-L-homocysteine + Protein N6,N6-dimethyl-L-lysine (R04866, EC 2.1.1.354, 2.1.1.355, 2.1.1.356, 2.1.1.357, 2.1.1.359, 2.1.1.360, 2.1.1.362, 2.1.1.60). Catalysed by [histone H3]-lysine4 N-trimethyltransferase MLL3: 113672552; [histone H3]-lysine4 N-trimethyltransferase MLL5: 113686520; [histone H3]-lysine9 N-trimethyltransferase SUV39H: 113686615; [histone H3]-lysine36 N-trimethyltransferase: 113664166; [histone H3]-lysine4/36 N-trimethyltransferase SMYD: 113674487; [histone H3]-lysine79 N-trimethyltransferase: 113673214; [histone H4]-N-methyl-L-lysine20 N-methyltransferase: 113667740; [histone H3]-lysine27 N-trimethyltransferase EZH2: 113673889; [histone H3]-lysine36 N-dimethyltransferase SETMAR: 113677901; [histone H3]-lysine4 N-trimethyltransferase MLL4: 113686108; calmodulin-lysine N-methyltransferase: 113665563; [histone H3]-lysine4 N-trimethyltransferase PRDM7/9: 113672227, 113676019, 113676062.
Protein N6,N6-dimethyl-L-lysine <=> Protein N6,N6,N6-trimethyl-L-lysine. S-Adenosyl-L-methionine + Protein N6,N6-dimethyl-L-lysine <=> S-Adenosyl-L-homocysteine + Protein N6,N6,N6-trimethyl-L-lysine (R04867, EC 2.1.1.354, 2.1.1.355, 2.1.1.356, 2.1.1.359, 2.1.1.360, 2.1.1.366, 2.1.1.60). Catalysed by [histone H3]-lysine4 N-trimethyltransferase MLL3: 113672552; [histone H3]-lysine4 N-trimethyltransferase MLL5: 113686520; [histone H3]-lysine9 N-trimethyltransferase SUV39H: 113686615; [histone H3]-N6,N6-dimethyl-lysine9 N-methyltransferase: 113666302; [histone H3]-lysine36 N-trimethyltransferase: 113664166; [histone H3]-lysine4/36 N-trimethyltransferase SMYD: 113674487; [histone H3]-lysine79 N-trimethyltransferase: 113673214; [histone H3]-lysine27 N-trimethyltransferase EZH2: 113673889; [histone H3]-lysine4 N-trimethyltransferase MLL4: 113686108; calmodulin-lysine N-methyltransferase: 113665563; [histone H3]-lysine4 N-trimethyltransferase PRDM7/9: 113672227, 113676019, 113676062.
3-Hydroxyisovaleryl-CoA <=> 3-Methylcrotonyl-CoA. 3-Hydroxyisovaleryl-CoA <=> 3-Methylcrotonyl-CoA + H2O (R04137, EC 4.2.1.17). Catalysed by enoyl-CoA hydratase: 113678566; enoyl-CoA hydratase / long-chain 3-hydroxyacyl-CoA dehydrogenase: 113673361.
2-Acyl-1-alkyl-sn-glycero-3-phosphate <=> 1-Alkyl-2-acylglycerol. 2-Acyl-1-alkyl-sn-glycero-3-phosphate + H2O <=> 1-Alkyl-2-acylglycerol + Orthophosphate (R04162, EC 3.1.3.4). Catalysed by phospholipid phosphatase: 113678416, 113682921, 113682930, 113682947.
Globoside <=> alpha-D-Galactosyl-(1->4)-beta-D-galactosyl-(1->4)-beta-D-glucosyl-(1<->1)-ceramide. alpha-D-Galactosyl-(1->4)-beta-D-galactosyl-(1->4)-beta-D-glucosyl-(1<->1)-ceramide + N-Acetyl-D-galactosamine <=> Globoside + H2O (R04184, EC 3.2.1.52). Catalysed by hexosaminidase: 113666474, 113666476, 113669725, 113669726, 113669743, 113669747, 113669752, 113686510.
(2S,3S)-3-Hydroxy-2-methylbutanoyl-CoA <=> 2-Methylacetoacetyl-CoA. (2S,3S)-3-Hydroxy-2-methylbutanoyl-CoA + NAD+ <=> 2-Methylacetoacetyl-CoA + NADH + H+ (R04203, EC 1.1.1.178, 1.1.1.35). Catalysed by 3-hydroxyacyl-CoA dehydrogenase: 113677957; 3-hydroxyacyl-CoA dehydrogenase / 3-hydroxy-2-methylbutyryl-CoA dehydrogenase: 113677917.
(2S,3S)-3-Hydroxy-2-methylbutanoyl-CoA <=> 2-Methylbut-2-enoyl-CoA. (2S,3S)-3-Hydroxy-2-methylbutanoyl-CoA <=> 2-Methylbut-2-enoyl-CoA + H2O (R04204, EC 4.2.1.17). Catalysed by enoyl-CoA hydratase: 113678566; enoyl-CoA hydratase / long-chain 3-hydroxyacyl-CoA dehydrogenase: 113673361.
2-Methylbut-2-enoyl-CoA <=> (S)-2-Methylbutanoyl-CoA. (S)-2-Methylbutanoyl-CoA + Acceptor <=> 2-Methylbut-2-enoyl-CoA + Reduced acceptor (R03172, EC 1.3.8.1, 1.3.8.5, 1.3.8.7). Catalysed by butyryl-CoA dehydrogenase: 113665142; acyl-CoA dehydrogenase: 113676993; short-chain 2-methylacyl-CoA dehydrogenase: 113681854.
2-Aminoethylphosphonate <=> CMP-2-aminoethylphosphonate. CTP + 2-Aminoethylphosphonate <=> Diphosphate + CMP-2-aminoethylphosphonate (R04247, EC 2.7.7.14). Catalysed by ethanolamine-phosphate cytidylyltransferase: 113665213.
trans-3-Hydroxy-L-proline <=> 1-Pyrroline-2-carboxylate. trans-3-Hydroxy-L-proline <=> 1-Pyrroline-2-carboxylate + H2O (R04374, EC 4.2.1.77). Catalysed by trans-L-3-hydroxyproline dehydratase: 113665581.
O-1-Alk-1-enyl-2-acyl-sn-glycero-3-phosphoethanolamine <=> 1-Alkyl-2-acylglycerophosphoethanolamine. 1-Alkyl-2-acylglycerophosphoethanolamine + 2 Ferrocytochrome b5 + Oxygen + 2 H+ <=> O-1-Alk-1-enyl-2-acyl-sn-glycero-3-phosphoethanolamine + 2 Ferricytochrome b5 + 2 H2O (R04571, EC 1.14.19.77). Catalysed by plasmanylethanolamine desaturase: 113665905.
O-1-Alk-1-enyl-2-acyl-sn-glycero-3-phosphoethanolamine <=> 2-Acyl-1-(1-alkenyl)-sn-glycero-3-phosphate. O-1-Alk-1-enyl-2-acyl-sn-glycero-3-phosphoethanolamine + H2O <=> 2-Acyl-1-(1-alkenyl)-sn-glycero-3-phosphate + Ethanolamine (R07385, EC 3.1.4.4). Catalysed by phospholipase D1/2: 113681466; phospholipase D3/4: 113669512.
Phosphatidylinositol-3,4,5-trisphosphate <=> 1-Phosphatidyl-D-myo-inositol 4,5-bisphosphate. Phosphatidylinositol-3,4,5-trisphosphate + H2O <=> 1-Phosphatidyl-D-myo-inositol 4,5-bisphosphate + Orthophosphate (R04513, EC 3.1.3.67). Catalysed by phosphatidylinositol-3,4,5-trisphosphate 3-phosphatase and dual-specificity protein phosphatase PTEN: 113666418.
Phosphatidylinositol-3,4,5-trisphosphate <=> 1-Phosphatidyl-D-myo-inositol 4,5-bisphosphate. ATP + 1-Phosphatidyl-D-myo-inositol 4,5-bisphosphate <=> ADP + Phosphatidylinositol-3,4,5-trisphosphate (R04545, EC 2.7.1.153). Catalysed by phosphatidylinositol-4,5-bisphosphate 3-kinase catalytic subunit alpha/beta/delta: 113668155.
D-Galactosyl-N-acetyl-D-galactosaminyl-(N-acetylneuraminyl)-D-galactosyl-D-glucosylceramide <=> N-Acetyl-D-galactosaminyl-(N-acetylneuraminyl)-D-galactosyl-D-glucosylceramide. D-Galactosyl-N-acetyl-D-galactosaminyl-(N-acetylneuraminyl)-D-galactosyl-D-glucosylceramide + H2O <=> N-Acetyl-D-galactosaminyl-(N-acetylneuraminyl)-D-galactosyl-D-glucosylceramide + D-Galactose (R04633, EC 3.2.1.23). Catalysed by beta-galactosidase: 113676606.
N-Acetyl-D-galactosaminyl-(N-acetylneuraminyl)-D-galactosyl-D-glucosylceramide <=> GM3. N-Acetyl-D-galactosaminyl-(N-acetylneuraminyl)-D-galactosyl-D-glucosylceramide + H2O <=> GM3 + N-Acetyl-D-galactosamine (R04586, EC 3.2.1.52). Catalysed by hexosaminidase: 113666474, 113666476, 113669725, 113669726, 113669743, 113669747, 113669752, 113686510.
GM3 <=> Lactosylceramide. Lactosylceramide + N-Acetylneuraminate <=> GM3 + H2O (R03491, EC 3.2.1.18). Catalysed by sialidase-1: 113683813.
5-Hydroxyindoleacetaldehyde <=> 5-Hydroxyindoleacetate. 5-Hydroxyindoleacetaldehyde + NAD+ + H2O <=> 5-Hydroxyindoleacetate + H+ + NADH (R04903, EC 1.2.1.3). Catalysed by aldehyde dehydrogenase (NAD+): 113665085, 113677271, 113684511; aldehyde dehydrogenase family 9 member A1: 113684365; aldehyde dehydrogenase family 7 member A1: 113675597.
5-Hydroxykynurenamine <=> 4,6-Dihydroxyquinoline. 5-Hydroxykynurenamine + H2O + Oxygen <=> 4,6-Dihydroxyquinoline + Ammonia + Hydrogen peroxide + H2O (R04908, EC 1.4.3.4). Catalysed by monoamine oxidase: 113667001, 113682889, 113686932.
Se-Methyl-L-selenocysteine <=> Methaneselenol. Se-Methyl-L-selenocysteine + H2O <=> Pyruvate + Ammonia + Methaneselenol (R09366, EC 4.4.1.1, 4.4.1.13). Catalysed by kynurenine---oxoglutarate transaminase / cysteine-S-conjugate beta-lyase / glutamine---phenylpyruvate transaminase: 113686698; cystathionine gamma-lyase: 113682601, 113682742.
L-Selenocystathionine <=> Selenohomocysteine. L-Selenocystathionine + H2O <=> Selenohomocysteine + Ammonia + Pyruvate (R04941, EC 4.4.1.13). Catalysed by kynurenine---oxoglutarate transaminase / cysteine-S-conjugate beta-lyase / glutamine---phenylpyruvate transaminase: 113686698.
Selenohomocysteine <=> L-Selenomethionine. Selenohomocysteine + 5-Methyltetrahydropteroyltri-L-glutamate <=> L-Selenomethionine + Tetrahydropteroyltri-L-glutamate (R09365, EC 2.1.1.13). Catalysed by 5-methyltetrahydrofolate--homocysteine methyltransferase: 113664411.
L-Selenomethionine <=> Methaneselenol. L-Selenomethionine + H2O <=> Methaneselenol + Ammonia + 2-Oxobutanoate (R04770, EC 4.4.1.1). Catalysed by cystathionine gamma-lyase: 113682601, 113682742.
L-Selenomethionine <=> Selenomethionyl-tRNA(Met). ATP + L-Selenomethionine + tRNA(Met) <=> AMP + Diphosphate + Selenomethionyl-tRNA(Met) (R04773, EC 6.1.1.10). Catalysed by methionyl-tRNA synthetase: 113682807.
D-Urobilinogen <=> Bilirubin beta-diglucuronide. Bilirubin beta-diglucuronide + 2 H2O + 3 Reduced acceptor <=> D-Urobilinogen + 2 D-Glucuronate + 3 Acceptor (R04979, EC 3.2.1.31). Catalysed by beta-glucuronidase: 113665527, 113686499, 113686500.
GA1 <=> GA2. GA1 + H2O <=> GA2 + D-Galactose (R05112, EC 3.2.1.23). Catalysed by beta-galactosidase: 113676606.
GA2 <=> Lactosylceramide. GA2 + H2O <=> Lactosylceramide + N-Acetyl-D-galactosamine (R03492, EC 3.2.1.52). Catalysed by hexosaminidase: 113666474, 113666476, 113669725, 113669726, 113669743, 113669747, 113669752, 113686510.
trans-3-Chloroacrylic acid <=> trans-3-Chloroallyl aldehyde. trans-3-Chloroallyl aldehyde + H2O <=> trans-3-Chloroacrylic acid + 2 H+ (R05237, EC 1.2.1.3). Catalysed by aldehyde dehydrogenase (NAD+): 113665085, 113677271, 113684511.
trans-3-Chloroallyl aldehyde <=> trans-3-Chloro-2-propene-1-ol. trans-3-Chloro-2-propene-1-ol + NAD+ <=> trans-3-Chloroallyl aldehyde + NADH + H+ (R05233, EC 1.1.1.1). Catalysed by S-(hydroxymethyl)glutathione dehydrogenase / alcohol dehydrogenase: 113673866, 113675058.
cis-3-Chloroacrylic acid <=> cis-3-Chloroallyl aldehyde. cis-3-Chloroallyl aldehyde + H2O <=> cis-3-Chloroacrylic acid + 2 H+ (R05238, EC 1.2.1.3). Catalysed by aldehyde dehydrogenase (NAD+): 113665085, 113677271, 113684511.
cis-3-Chloroallyl aldehyde <=> cis-3-Chloro-2-propene-1-ol. cis-3-Chloro-2-propene-1-ol + NAD+ <=> cis-3-Chloroallyl aldehyde + NADH + H+ (R05234, EC 1.1.1.1). Catalysed by S-(hydroxymethyl)glutathione dehydrogenase / alcohol dehydrogenase: 113673866, 113675058.
Chloroacetic acid <=> Chloroacetaldehyde. Chloroacetaldehyde + NAD+ + H2O <=> Chloroacetic acid + NADH + H+ (R05286, EC 1.2.1.3). Catalysed by aldehyde dehydrogenase (NAD+): 113665085, 113677271, 113684511.
Reduced riboflavin <=> Riboflavin. Reduced riboflavin + NADP+ <=> Riboflavin + NADPH + H+ (R05707, EC 1.5.1.30). Catalysed by biliverdin reductase / flavin reductase: 113669019, 113669042, 113678890, 113678891.
1-Phosphatidyl-1D-myo-inositol 3,5-bisphosphate <=> 1-Phosphatidyl-1D-myo-inositol 3-phosphate. ATP + 1-Phosphatidyl-1D-myo-inositol 3-phosphate <=> ADP + 1-Phosphatidyl-1D-myo-inositol 3,5-bisphosphate (R05802, EC 2.7.1.150). Catalysed by 1-phosphatidylinositol-3-phosphate 5-kinase: 113681826.
Forssman antigen <=> Globoside. H2O + Forssman antigen <=> N-Acetyl-D-galactosamine + Globoside (R05966, EC 3.2.1.49). Catalysed by alpha-N-acetylgalactosaminidase: 113672638, 113672725, 113681613, 113681615.
L-Allothreonine <=> Glycine. L-Allothreonine <=> Glycine + Acetaldehyde (R06171, EC 4.1.2.48). Catalysed by threonine aldolase: 113664272.
15(S)-HPETE <=> (15S)-15-Hydroxy-5,8,11-cis-13-trans-eicosatetraenoate. 2 Glutathione + 15(S)-HPETE <=> Glutathione disulfide + (15S)-15-Hydroxy-5,8,11-cis-13-trans-eicosatetraenoate + H2O (R07035, EC 1.11.1.12). Catalysed by phospholipid-hydroperoxide glutathione peroxidase: 113682059, 113683366.
D-Arabitol <=> D-Xylulose. D-Arabitol + NADP+ <=> D-Xylulose + NADPH + H+ (R07143, EC 1.1.1.287). Catalysed by D-arabinitol dehydrogenase (NADP+): 113684290, 113684326.
D-Arabitol <=> D-Ribulose. D-Arabitol + NADP+ <=> D-Ribulose + NADPH + H+ (R07144, EC 1.1.1.287). Catalysed by D-arabinitol dehydrogenase (NADP+): 113684290, 113684326.
1-(1-Alkenyl)-sn-glycero-3-phosphoethanolamine <=> O-1-Alk-1-enyl-2-acyl-sn-glycero-3-phosphoethanolamine. O-1-Alk-1-enyl-2-acyl-sn-glycero-3-phosphoethanolamine + H2O <=> 1-(1-Alkenyl)-sn-glycero-3-phosphoethanolamine + Carboxylate (R07379, EC 3.1.1.4). Catalysed by secretory phospholipase A2: 113666189, 113666443, 113668828, 113668836, 113673406, 113673411, 113673446, 113673501, 113673502, 113674749, 113675259, 113676504, 113677597, 113677605; phospholipase B1, membrane-associated: 113674176; cytosolic phospholipase A2: 113665682, 113665794, 113674420, 113676699, 113684107.
1-(1-Alkenyl)-sn-glycero-3-phosphoethanolamine <=> 1-(1-Alkenyl)-sn-glycero-3-phosphate. 1-(1-Alkenyl)-sn-glycero-3-phosphoethanolamine + H2O <=> 1-(1-Alkenyl)-sn-glycero-3-phosphate + Ethanolamine (R07388, EC 3.1.4.39). Catalysed by lysophospholipase D: 113680987.
9-cis-Retinol <=> 9-cis-Retinal. 9-cis-Retinol + NAD+ <=> 9-cis-Retinal + NADH + H+ (R08382, EC 1.1.1.315). Catalysed by 11-cis-retinol dehydrogenase / 3alpha-hydroxysteroid dehydrogenase: 113684761.
9-cis-Retinal <=> 9-cis-Retinoic acid. 9-cis-Retinal + NAD+ + H2O <=> 9-cis-Retinoic acid + NADH + H+ (R08385, EC 1.2.1.36). Catalysed by retinal dehydrogenase: 113684511, 113680780, 113680782.
9-cis-Retinol <=> 9-cis-Retinal. 9-cis-Retinol + NADP+ <=> 9-cis-Retinal + NADPH + H+ (R08383, EC 1.1.1.-). Catalysed by dehydrogenase/reductase SDR family member 4: 113667508.
N-Acetyl-D-galactosamine <=> N-Acetyl-alpha-D-galactosamine 1-phosphate. N-Acetyl-D-galactosamine + ATP <=> N-Acetyl-alpha-D-galactosamine 1-phosphate + ADP (R08967, EC 2.7.1.157). Catalysed by N-acetylgalactosamine kinase: 113671760.
Links Long-chain acyl-CoA and CoA. Long-chain acyl-CoA + H2O <=> Long-chain fatty acid + CoA (R09450, EC 3.1.2.2). Catalysed by acyl-coenzyme A thioesterase 1/2/4: 113665009; acyl-coenzyme A thioesterase THEM4: 113681596; acyl-coenzyme A thioesterase 7: 113679915; acyl-coenzyme A thioesterase MBLAC2: 113682463.
Prostaglandin F2alpha <=> Prostaglandin H2. Thioredoxin + Prostaglandin H2 <=> Thioredoxin disulfide + Prostaglandin F2alpha (R09506, EC 1.11.1.20). Catalysed by prostamide/prostaglandin F2alpha synthase: 113664245.
FADH2 <=> FAD. FAD + NADPH + H+ <=> FADH2 + NADP+ (R09520, EC 1.5.1.30). Catalysed by biliverdin reductase / flavin reductase: 113669019, 113669042, 113678890, 113678891.
Phosphatidylinositol-3,4,5-trisphosphate <=> 1-Phosphatidyl-1D-myo-inositol 3,4-bisphosphate. Phosphatidylinositol-3,4,5-trisphosphate + H2O <=> 1-Phosphatidyl-1D-myo-inositol 3,4-bisphosphate + Orthophosphate (R09827, EC 3.1.3.36, 3.1.3.86). Catalysed by inositol polyphosphate 5-phosphatase INPP5B/F: 113671865; phosphatidylinositol-3,4,5-trisphosphate 5-phosphatase 2: 113672378; inositol polyphosphate 5-phosphatase INPP5E: 113671666; synaptojanin: 113666079.
Leukotriene C4 <=> Leukotriene D4. Leukotriene C4 + H2O <=> Leukotriene D4 + L-Glutamate (R09875, EC 3.4.19.14). Catalysed by gamma-glutamyltranspeptidase / glutathione hydrolase / leukotriene-C4 hydrolase: 113666153, 113666157, 113670800, 113671129, 113671130, 113676104, 113677200, 113680968, 113681267, 113681268.
1D-chiro-Inositol <=> 1-Keto-D-chiro-inositol. 1D-chiro-Inositol + NAD+ <=> 1-Keto-D-chiro-inositol + NADH + H+ (R09951, EC 1.1.1.369). Catalysed by myo-inositol 2-dehydrogenase / D-chiro-inositol 1-dehydrogenase: 113685498, 113685499.
2,3-Epoxymenaquinone <=> Menaquinol. 2,3-Epoxymenaquinone + Gla protein + H2O <=> Menaquinol + Gla protein precursor + CO2 + Oxygen (R09991, EC 4.1.1.90). Catalysed by vitamin K-dependent gamma-carboxylase: 113669402.
2,3-Epoxymenaquinone <=> Menaquinone. 2,3-Epoxymenaquinone + Dithiothreitol <=> Menaquinone + Oxidized dithiothreitol + H2O (R09992, EC 1.17.4.4). Catalysed by vitamin-K-epoxide reductase (warfarin-sensitive): 113676685.
N-Acetylaspartylglutamylglutamate <=> N-Acetylaspartylglutamate. N-Acetylaspartylglutamylglutamate + H2O <=> N-Acetylaspartylglutamate + L-Glutamate (R10688, EC 3.4.17.21). Catalysed by glutamate carboxypeptidase II (folate hydrolase 1): 113679020.
N-Acetylaspartylglutamate <=> N-Acetyl-L-aspartate. N-Acetylaspartylglutamate + H2O <=> N-Acetyl-L-aspartate + L-Glutamate (R10687, EC 3.4.17.21). Catalysed by glutamate carboxypeptidase II (folate hydrolase 1): 113679020.
(2-Amino-1-hydroxyethyl)phosphonate <=> Glycine. (2-Amino-1-hydroxyethyl)phosphonate + Oxygen <=> Glycine + Orthophosphate (R10722, EC 1.13.11.78). Catalysed by 2-amino-1-hydroxyethylphosphonate dioxygenase (glycine-forming): 113683386.
Very-long-chain (3R)-3-hydroxyacyl-CoA <=> Very-long-chain 3-oxoacyl-CoA. Very-long-chain (3R)-3-hydroxyacyl-CoA + NADP+ <=> Very-long-chain 3-oxoacyl-CoA + NADPH + H+ (R10826, EC 1.1.1.330). Catalysed by 17beta-estradiol 17-dehydrogenase / very-long-chain 3-oxoacyl-CoA reductase: 113668435, 113668436.
Very-long-chain (3R)-3-hydroxyacyl-CoA <=> Very-long-chain trans-2,3-dehydroacyl-CoA. Very-long-chain (3R)-3-hydroxyacyl-CoA <=> Very-long-chain trans-2,3-dehydroacyl-CoA + H2O (R10827, EC 4.2.1.134). Catalysed by very-long-chain (3R)-3-hydroxyacyl-CoA dehydratase: 113672916, 113675156.
1-Phosphatidyl-1D-myo-inositol 3,5-bisphosphate <=> 1-Phosphatidyl-1D-myo-inositol 5-phosphate. 1-Phosphatidyl-1D-myo-inositol 3,5-bisphosphate + H2O <=> 1-Phosphatidyl-1D-myo-inositol 5-phosphate + Orthophosphate (R10928, EC 3.1.3.95). Catalysed by myotubularin-related protein 1/2: 113671758, 113681111, 113682448; myotubularin-related protein 3/4: 113685015; myotubularin-related protein 6/7/8: 113678096; myotubularin-related protein 14: 113680946.
1-Phosphatidyl-1D-myo-inositol 5-phosphate <=> 1-Phosphatidyl-D-myo-inositol 4,5-bisphosphate. ATP + 1-Phosphatidyl-1D-myo-inositol 5-phosphate <=> ADP + 1-Phosphatidyl-D-myo-inositol 4,5-bisphosphate (R05803, EC 2.7.1.149). Catalysed by 1-phosphatidylinositol-5-phosphate 4-kinase: 113667967.
(S)-2-Aminobutanoate <=> 2-Oxobutanoate. (S)-2-Aminobutanoate + 2-Oxoglutarate <=> 2-Oxobutanoate + L-Glutamate (R10991, EC 2.6.1.42). Catalysed by branched-chain amino acid aminotransferase: 113675429.
(S)-2-Aminobutanoate <=> 2-Oxobutanoate. L-Alanine + 2-Oxobutanoate <=> Pyruvate + (S)-2-Aminobutanoate (R10992, EC 2.6.1.44). Catalysed by alanine-glyoxylate transaminase / (R)-3-amino-2-methylpropionate-pyruvate transaminase: 113666683.
(S)-2-Aminobutanoate <=> gamma-L-Glutamyl-L-2-aminobutyrate. ATP + L-Glutamate + (S)-2-Aminobutanoate <=> ADP + Orthophosphate + gamma-L-Glutamyl-L-2-aminobutyrate (R10993, EC 6.3.2.2). Catalysed by glutamate---cysteine ligase catalytic subunit: 113673063; glutamate---cysteine ligase regulatory subunit: 113679363.
gamma-L-Glutamyl-L-2-aminobutyrate <=> Ophthalmate. ATP + gamma-L-Glutamyl-L-2-aminobutyrate + Glycine <=> ADP + Orthophosphate + Ophthalmate (R10994, EC 6.3.2.3). Catalysed by glutathione synthase: 113665686, 113674004, 113685342.
1-Phosphatidyl-1D-myo-inositol 3,5-bisphosphate <=> 1-Phosphatidyl-1D-myo-inositol 3-phosphate. 1-Phosphatidyl-1D-myo-inositol 3,5-bisphosphate + H2O <=> 1-Phosphatidyl-1D-myo-inositol 3-phosphate + Orthophosphate (R12124, EC 3.1.3.-). Catalysed by phosphatidylinositol 3,5-bisphosphate 5-phosphatase: 113672039.
Polyprenol <=> Dolichol. Dolichol + NADP+ <=> Polyprenol + NADPH + H+ (R12299, EC 1.3.1.94). Catalysed by 3-oxo-5-alpha-steroid 4-dehydrogenase 3 / polyprenol reductase: 113684423.
Dolichol <=> Dolichyl phosphate. CTP + Dolichol <=> CDP + Dolichyl phosphate (R01018, EC 2.7.1.108). Catalysed by dolichol kinase: 113682294.
Dolichol <=> Dolichal. Dolichol + NADP+ <=> Dolichal + NADPH + H+ (R13403, EC 1.1.1.441). Catalysed by polyprenol dehydrogenase [NAD(P)H]: 113684508.
Dolichal <=> ditrans,polycis-Polyprenal. Dolichal + NADP+ <=> ditrans,polycis-Polyprenal + NADPH + H+ (R13444, EC 1.3.1.94). Catalysed by 3-oxo-5-alpha-steroid 4-dehydrogenase 3 / polyprenol reductase: 113684423.
C22972 <=> C22966 + Hexadecanoic acid. C22972 + H2O <=> C22966 + Hexadecanoic acid (R12687, EC 3.-.-.-). Catalysed by GPI inositol-deacylase: 113666554.
C22966 <=> C22967. C22966 + H2O <=> C22967 + Unsaturated fatty acid (R13395, EC 3.1.1.-). Catalysed by post-GPI attachment to proteins factor 3: 113669618.
Polyprenol <=> ditrans,polycis-Polyprenal. Polyprenol + NAD+ <=> ditrans,polycis-Polyprenal + NADH + H+ (R13402, EC 1.1.1.441). Catalysed by polyprenol dehydrogenase [NAD(P)H]: 113684508.
Acyl-[acyl-carrier protein] + Malonyl-[acyl-carrier protein] <=> 3-Oxoacyl-[acyl-carrier protein] + CO2 + Acyl-carrier protein (R02768, EC 2.3.1.179). Catalysed by 3-oxoacyl-[acyl-carrier-protein] synthase II: 113675922.

## Other genes on the map
113679456: cytochrome b-c1 complex subunit Rieske, mitochondrial-like [K00411; EC 7.1.1.8]
CYTB (5580401): cytochrome b [K00412]
113665732: cytochrome c1, heme protein, mitochondrial-like [K00413]
113669204: cytochrome b-c1 complex subunit 2, mitochondrial-like [K00415]
113676308: cytochrome b-c1 complex subunit 6, mitochondrial-like [K00416]
113678715: cytochrome b-c1 complex subunit 7-like [K00417]
113671111: acyl-CoA desaturase-like [K00507; EC 1.14.19.1]
113671127: stearoyl-CoA desaturase 5-like [K00507; EC 1.14.19.1]
113672224: D-glucuronyl C5-epimerase B-like [K01793; EC 5.1.3.17]
113678486: ATP synthase subunit alpha, chloroplastic-like [K02111; EC 7.1.2.2, 7.2.2.1]
113682589: ATP synthase subunit beta, mitochondrial-like [K02112; EC 7.1.2.2, 7.2.2.1]
113665598: ATP synthase F(0) complex subunit B1, mitochondrial-like [K02127]
113676009: ATP synthase lipid-binding protein, mitochondrial-like [K02128]
113668807: ATP synthase-coupling factor 6, mitochondrial-like [K02131]
113668236: ATP synthase subunit alpha, mitochondrial-like [K02132]
113684251: ATP synthase subunit beta, mitochondrial [K02133; EC 7.1.2.2]
113676866: ATP synthase subunit delta, mitochondrial-like [K02134]
113667810: ATP synthase subunit gamma, mitochondrial-like [K02136]
113672013: ATP synthase subunit O, mitochondrial-like [K02137]
113680343: ATP synthase subunit d, mitochondrial-like [K02138]
113668805: ATP synthase subunit g, mitochondrial-like [K02140]
113669430: V-type proton ATPase subunit H-like [K02144]
113666489: V-type proton ATPase catalytic subunit A [K02145; EC 7.1.2.2]
113685429: V-type proton ATPase subunit d 1-like [K02146]
113682873: V-type proton ATPase subunit B-like [K02147]
113680598: V-type proton ATPase subunit C-like [K02148]
113682670: V-type proton ATPase subunit D-like [K02149]
113673510: V-type proton ATPase subunit E-like [K02150]
113680867: V-type proton ATPase subunit F-like [K02151]
113671200: V-type proton ATPase subunit G-like [K02152]
113666499: V-type proton ATPase subunit e-like [K02153]
113664745: V-type proton ATPase 116 kDa subunit a-like [K02154]
113673624: V-type proton ATPase 16 kDa proteolipid subunit [K02155]
COX1 (5580393): cytochrome c oxidase subunit I [K02256; EC 7.1.1.9]
113686420: cytochrome c oxidase assembly protein COX11, mitochondrial-like [K02258]
COX2 (5580397): cytochrome c oxidase subunit II [K02261]
COX3 (5580398): cytochrome c oxidase subunit III [K02262]
113685317: cytochrome c oxidase subunit 4 isoform 2, mitochondrial-like [K02263]
113680775: cytochrome c oxidase subunit 5A, mitochondrial-like [K02264]
113677949: cytochrome c oxidase subunit 6A, mitochondrial-like [K02266]
113678480: cytochrome c oxidase subunit 6B1-like [K02267]
113673205: uncharacterized protein LOC113673205 [K02270]
113679184: uncharacterized protein LOC113679184 [K02270]
113668313: cytochrome c oxidase subunit 7C, mitochondrial-like [K02272]
113676831: glucosamine-6-phosphate isomerase 2-like [K02564; EC 3.5.99.6]
113679606: bifunctional heparan sulfate N-deacetylase/N-sulfotransferase 4-like [K02577; EC 3.5.1.-, 2.8.2.8]
113679607: bifunctional heparan sulfate N-deacetylase/N-sulfotransferase 4-like [K02577; EC 3.5.1.-, 2.8.2.8]
113685803: acetyl-coenzyme A transporter 1-like [K03372; EC 2.3.1.-]
113682945: V-type proton ATPase 21 kDa proteolipid subunit-like [K03661]
113687141: V-type proton ATPase subunit S1-like [K03662]
113687155: probable NADH dehydrogenase [K03885; EC 1.6.5.9]
113667323: NADH dehydrogenase [ubiquinone] iron-sulfur protein 4, mitochondrial-like [K03937]
113675035: NADH dehydrogenase [ubiquinone] iron-sulfur protein 6, mitochondrial-like [K03939]
113685366: NADH dehydrogenase [ubiquinone] 1 alpha subcomplex subunit 2-like [K03946]
113674346: NADH dehydrogenase [ubiquinone] 1 alpha subcomplex subunit 3-like [K03947]
113672438: cytochrome c oxidase subunit NDUFA4-like [K03948]
113672439: cytochrome c oxidase subunit NDUFA4-like [K03948]
113672441: cytochrome c oxidase subunit NDUFA4-like [K03948]
113673616: NADH dehydrogenase [ubiquinone] 1 alpha subcomplex subunit 5-like [K03949]
113683552: NADH dehydrogenase [ubiquinone] 1 alpha subcomplex subunit 6-like [K03950]
113678348: NADH dehydrogenase [ubiquinone] 1 alpha subcomplex subunit 7-like [K03951]
113672427: NADH dehydrogenase [ubiquinone] 1 alpha subcomplex subunit 8-like [K03952]
113682301: NADH dehydrogenase [ubiquinone] 1 alpha subcomplex subunit 9, mitochondrial-like [K03953]
113680876: deoxyguanosine kinase-like isoform X1 [K03954]
113679887: uncharacterized protein LOC113679887 [K03955]
113678417: uncharacterized protein LOC113678417 [K03956]
113671726: NADH dehydrogenase [ubiquinone] 1 beta subcomplex subunit 7-like [K03963]
113669041: NADH dehydrogenase [ubiquinone] 1 beta subcomplex subunit 8, mitochondrial-like [K03964]
113665877: NADH dehydrogenase [ubiquinone] 1 beta subcomplex subunit 9-like [K03965]
113680325: NADH dehydrogenase [ubiquinone] 1 beta subcomplex subunit 10-B-like [K03966]
113665738: glycosylphosphatidylinositol anchor attachment 1 protein-like isoform X1 [K05289]
113671702: GPI-anchor transamidase-like [K05290]
113665948: GPI transamidase component PIG-T-like [K05292]
113685391: phosphatidylinositol glycan anchor biosynthesis class U protein-like [K05293]
113681677: cytochrome c [K08738]
113667731: beta-1,4-N-acetylgalactosaminyltransferase 3-like [K09657; EC 2.4.1.244]
113669909: N-acetyl-beta-glucosaminyl-glycoprotein 4-beta-N-acetylgalactosaminyltransferase 1-like [K09657; EC 2.4.1.244]
113672594: beta-1,4-N-acetylgalactosaminyltransferase 3-like [K09657; EC 2.4.1.244]
113682024: beta-1,4-N-acetylgalactosaminyltransferase 3-like [K09657; EC 2.4.1.244]
113685757: beta-1,4-N-acetylgalactosaminyltransferase 3-like [K09657; EC 2.4.1.244]
113667909: omega-6 fatty acid desaturase, endoplasmic reticulum isozyme 1-like [K10256; EC 1.14.19.6, 1.14.19.22]
113682750: omega-6 fatty acid desaturase, endoplasmic reticulum isozyme 1-like [K10256; EC 1.14.19.6, 1.14.19.22]
113686638: NADH dehydrogenase [ubiquinone] 1 alpha subcomplex subunit 12-like [K11352]
113680232: NADH dehydrogenase [ubiquinone] 1 alpha subcomplex subunit 13-like [K11353]
113674509: pyruvate dehydrogenase protein X component-like [K13997]
113672738: 6-phosphofructo-2-kinase/fructose-2, 6-bisphosphatase-like [K19028; EC 2.7.1.105, 3.1.3.46]

This pathway is Metabolic pathways - Pocillopora damicornis (lace coral).
KEGG pathway pdam01100

## Modules complete in this genome
Serine biosynthesis, glycerate-3P => serine (M00020)
C10-C20 isoprenoid biosynthesis, non-plant eukaryotes (M00367)
Histidine biosynthesis, PRPP => histidine (M00026)
Urea cycle (M00029)
Methionine degradation (M00035)
Ubiquinone biosynthesis, eukaryotes, 4-hydroxybenzoate + polyprenyl-PP => ubiquinone (M00128)
Ascorbate biosynthesis, animals, glucose-1P => ascorbate (M00129)
Pyrimidine degradation, uracil => beta-alanine, thymine => 3-aminoisobutanoate (M00046)
De novo purine biosynthesis, PRPP + glutamine => IMP (M00048)
Adenine ribonucleotide biosynthesis, IMP => ADP,ATP (M00049)
Guanine ribonucleotide biosynthesis, IMP => GDP,GTP (M00050)
Pyrimidine ribonucleotide biosynthesis, UMP => UDP/UTP,CDP/CTP (M00052)
Inositol phosphate metabolism, PI=> PIP2 => Ins(1,4,5)P3 => Ins(1,3,4,5)P4 (M00130)
Inositol phosphate metabolism, Ins(1,3,4,5)P4 => Ins(1,3,4)P3 => myo-inositol (M00131)
Inositol phosphate metabolism, Ins(1,3,4)P3 => phytate (M00132)
Deoxyribonucleotide biosynthesis, ADP/GDP/CDP/UDP => dATP/dGTP/dCTP/dUTP (M00053)
beta-Oxidation, acyl-CoA synthesis (M00086)
GABA biosynthesis, eukaryotes, putrescine => GABA (M00135)
C1-unit interconversion, eukaryotes (M00141)
Glycosaminoglycan biosynthesis, linkage tetrasaccharide (M00057)
Glycosaminoglycan biosynthesis, chondroitin sulfate backbone (M00058)
Glycosaminoglycan biosynthesis, heparan sulfate backbone (M00059)
Cysteine biosynthesis, homocysteine + serine => cysteine (M00338)
Tryptophan metabolism, tryptophan => kynurenine => 2-aminomuconate (M00038)
Tyrosine degradation, tyrosine => homogentisate (M00044)
Histidine degradation, histidine => N-formiminoglutamate => glutamate (M00045)
Creatine pathway (M00047)
Citrate cycle, first carbon oxidation, oxaloacetate => 2-oxoglutarate (M00010)
Glycolysis, core module involving three-carbon compounds (M00002)
Gluconeogenesis, oxaloacetate => fructose-6P (M00003)
Pentose phosphate pathway (Pentose phosphate cycle) (M00004)
PRPP biosynthesis, ribose-5P => PRPP (M00005)
Pentose phosphate pathway, oxidative phase, glucose-6P => ribulose-5P (M00006)
Glycolysis (Embden-Meyerhof pathway), glucose => pyruvate (M00001)
Glutathione biosynthesis, glutamate => glutathione (M00118)
Fatty acid elongation in endoplasmic reticulum (M00415)
Pentose phosphate pathway, non-oxidative phase, fructose-6P => ribose-5P (M00007)
Glucuronate pathway (uronate pathway) (M00014)
Proline biosynthesis, glutamate => proline (M00015)
Coenzyme A biosynthesis, pantothenate => CoA (M00120)
C5 isoprenoid biosynthesis, mevalonate pathway (M00095)
Acylglycerol degradation (M00098)
Sphingosine biosynthesis (M00099)
Sphingosine degradation (M00100)
Propanoyl-CoA metabolism, propanoyl-CoA => succinyl-CoA (M00741)
Cytochrome bc1 complex respiratory unit (M00151)
UDP-Glc biosynthesis, Glc => UDP-Glc (M00549)
Betaine biosynthesis, choline => betaine (M00555)
Glycine cleavage system (M00621)
Galactose degradation, Leloir pathway, galactose => alpha-D-glucose-1P (M00632)
UDP-Gal biosynthesis, Gal => UDP-Gal (M00554)
Sulfoglycolipids biosynthesis, ceramide/1-alkyl-2-acylglycerol => sulfatide/seminolipid (M00067)
N-glycosylation by oligosaccharyltransferase (M00072)
N-glycan precursor trimming (M00073)
Dermatan sulfate degradation (M00076)
Chondroitin sulfate degradation (M00077)
V-type ATPase, eukaryotes (M00160)
Heparan sulfate degradation (M00078)
Keratan sulfate degradation (M00079)
Fatty acid biosynthesis, initiation (M00082)
Fatty acid biosynthesis, elongation (M00083)
Pyruvate oxidation, pyruvate => acetyl-CoA (M00307)
Fatty acid elongation in mitochondria (M00085)
beta-Oxidation (M00087)
Triacylglycerol biosynthesis (M00089)
Phosphatidylcholine (PC) biosynthesis, choline => PC (M00090)
Phosphatidylcholine (PC) biosynthesis, PE => PC (M00091)
Ceramide biosynthesis (M00094)
beta-Oxidation, peroxisome, VLCFA (M00861)
Heme biosynthesis, animals and fungi, glycine => heme (M00868)
Tetrahydrobiopterin biosynthesis, GTP => BH4 (M00842)
Arginine biosynthesis, ornithine => arginine (M00844)
Glycogen degradation, glycogen => glucose-6P (M00855)
Glycogen biosynthesis, glucose-1P => glycogen/starch (M00854)
Lipoic acid biosynthesis, eukaryotes, octanoyl-ACP => dihydrolipoyl-H (M00882)
Lipoic acid biosynthesis, animals and bacteria, octanoyl-ACP => dihydrolipoyl-H => dihydrolipoyl-E2 (M00883)
UDP-GlcNAc biosynthesis, eukaryotes, Fru-6P => UDP-GlcNAc (M00892)
O-glycan biosynthesis, mannose type (core M3) (M00872)
Pyrimidine deoxyribonucleotide biosynthesis, UDP => dTTP (M00938)
Proline degradation, proline => glutamate (M00970)
Proline metabolism (M00972)
Guanine ribonucleotide degradation, GMP => Urate (M00959)
Betaine metabolism, animals, betaine => glycine (M00974)
Adenine ribonucleotide degradation, AMP => Urate (M00958)
NAD biosynthesis, tryptophan => quinolinate => NAD (M00912)
GDP-L-Fuc biosynthesis, GDP-Man => GDP-L-Fuc (M01016)
GPI-anchor remodeling (M00983)
UDP-GlcNAc biosynthesis, GlcNAc => UDP-GlcNAc (M01003)
GDP-Man biosynthesis, Man => GDP-Man (M01015)
GDP-L-Fuc biosynthesis, L-Fuc => GDP-L-Fuc (M01001)
GDP-Man biosynthesis, Fru-6P => GDP-Man (M01000)

## Related pathways
Glycolysis / Gluconeogenesis; Citrate cycle (TCA cycle); Pentose phosphate pathway; Pentose and glucuronate interconversions; Fructose and mannose metabolism; Galactose metabolism; Ascorbate and aldarate metabolism; Fatty acid biosynthesis; Fatty acid elongation; Fatty acid degradation; Steroid biosynthesis; Ubiquinone and other terpenoid-quinone biosynthesis; Oxidative phosphorylation; Arginine biosynthesis; Purine metabolism; Caffeine metabolism; Pyrimidine metabolism; Alanine, aspartate and glutamate metabolism; Glycine, serine and threonine metabolism; Cysteine and methionine metabolism; Valine, leucine and isoleucine degradation; Valine, leucine and isoleucine biosynthesis; Lysine degradation; Arginine and proline metabolism; Histidine metabolism; Tyrosine metabolism; Phenylalanine metabolism; Tryptophan metabolism; Phenylalanine, tyrosine and tryptophan biosynthesis; beta-Alanine metabolism; Taurine and hypotaurine metabolism; Phosphonate and phosphinate metabolism; Selenocompound metabolism; D-Amino acid metabolism; Glutathione metabolism; Starch and sucrose metabolism; N-Glycan biosynthesis; Other glycan degradation; Mucin type O-glycan biosynthesis; Various types of N-glycan biosynthesis; Other types of O-glycan biosynthesis; Mannose type O-glycan biosynthesis; Amino sugar and nucleotide sugar metabolism; Glycosaminoglycan degradation; Glycosaminoglycan biosynthesis - chondroitin sulfate / dermatan sulfate; Glycosaminoglycan biosynthesis - keratan sulfate; Glycosaminoglycan biosynthesis - heparan sulfate / heparin; Glycerolipid metabolism; Inositol phosphate metabolism; Glycosylphosphatidylinositol (GPI)-anchor biosynthesis; Glycerophospholipid metabolism; Ether lipid metabolism; Arachidonic acid metabolism; alpha-Linolenic acid metabolism; Sphingolipid metabolism; Glycosphingolipid biosynthesis - lacto and neolacto series; Glycosphingolipid biosynthesis - globo and isoglobo series; Glycosphingolipid biosynthesis - ganglio series; Pyruvate metabolism; Glyoxylate and dicarboxylate metabolism; Propanoate metabolism; Butanoate metabolism; One carbon pool by folate; Thiamine metabolism; Riboflavin metabolism; Vitamin B6 metabolism; Nicotinate and nicotinamide metabolism; Pantothenate and CoA biosynthesis; Biotin metabolism; Lipoic acid metabolism; Folate biosynthesis; Retinol metabolism; Porphyrin metabolism; Terpenoid backbone biosynthesis; Nitrogen metabolism; Sulfur metabolism; Metabolism of xenobiotics by cytochrome P450; Drug metabolism - cytochrome P450; Drug metabolism - other enzymes; Biosynthesis of unsaturated fatty acids
